Pathway: Fatty acid metabolism - Actinobacillus genomosp. 1
KEGG pathway agp01212
Organism: Actinobacillus genomosp. 1 (Prokaryotes > Bacteria > other Gammaproteobacteria > Actinobacillus)
The steps and any description are KEGG's general ones. This genome's genes are matched to them by orthology.
Class: Pathway map

[Fatty acid biosynthesis, elongation (module M00083, complete in this genome)]
(1) Acetyl-[acyl-carrier protein] + Malonyl-[acyl-carrier protein] => Acetoacetyl-[acp]. Acetyl-[acyl-carrier protein] + Malonyl-[acyl-carrier protein] <=> Acetoacetyl-[acp] + CO2 + Acyl-carrier protein (R04355, EC 2.3.1.179, 2.3.1.41). Catalysed by 3-oxoacyl-[acyl-carrier-protein] synthase I: fabB (NYR63_01095), NYR63_09275, NYR63_09370; 3-oxoacyl-[acyl-carrier-protein] synthase II: NYR63_09290.
(2) Acetoacetyl-[acp] => (3R)-3-Hydroxybutanoyl-[acyl-carrier protein]. (3R)-3-Hydroxybutanoyl-[acyl-carrier protein] + NADP+ <=> Acetoacetyl-[acp] + NADPH + H+ (R04533, EC 1.1.1.100). Catalysed by 3-oxoacyl-[acyl-carrier protein] reductase: fabG (NYR63_09285), fabG (NYR63_10960).
(3) (3R)-3-Hydroxybutanoyl-[acyl-carrier protein] => But-2-enoyl-[acyl-carrier protein]. (3R)-3-Hydroxybutanoyl-[acyl-carrier protein] <=> But-2-enoyl-[acyl-carrier protein] + H2O (R04428, EC 4.2.1.59). Catalysed by 3-hydroxyacyl-[acyl-carrier protein] dehydratase / trans-2-decenoyl-[acyl-carrier protein] isomerase: fabA (NYR63_10505); 3-hydroxyacyl-[acyl-carrier-protein] dehydratase: fabZ (NYR63_02215).
(4) But-2-enoyl-[acyl-carrier protein] => Butyryl-[acp]. Butyryl-[acp] + NAD+ <=> But-2-enoyl-[acyl-carrier protein] + NADH + H+ (R04429, EC 1.3.1.9). Catalysed by enoyl-[acyl-carrier protein] reductase I: NYR63_03860; enoyl-[acyl-carrier protein] reductase II: NYR63_04265. Alternatively: Butyryl-[acp] + NADP+ <=> But-2-enoyl-[acyl-carrier protein] + NADPH + H+ (R04430, EC 1.3.1.10). Catalysed by enoyl-[acyl-carrier protein] reductase I: NYR63_03860.
(5) Butyryl-[acp] + Malonyl-[acyl-carrier protein] => 3-Oxohexanoyl-[acp]. Butyryl-[acp] + Malonyl-[acyl-carrier protein] <=> 3-Oxohexanoyl-[acp] + CO2 + Acyl-carrier protein (R04952, EC 2.3.1.179, 2.3.1.41). Catalysed by 3-oxoacyl-[acyl-carrier-protein] synthase I: fabB, NYR63_09275, NYR63_09370; 3-oxoacyl-[acyl-carrier-protein] synthase II: NYR63_09290.
(6) 3-Oxohexanoyl-[acp] => (3R)-3-Hydroxyhexanoyl-[acyl-carrier protein]. (3R)-3-Hydroxyhexanoyl-[acyl-carrier protein] + NADP+ <=> 3-Oxohexanoyl-[acp] + NADPH + H+ (R04953, EC 1.1.1.100). Catalysed by 3-oxoacyl-[acyl-carrier protein] reductase: fabG.
(7) (3R)-3-Hydroxyhexanoyl-[acyl-carrier protein] => trans-Hex-2-enoyl-[acp]. (3R)-3-Hydroxyhexanoyl-[acyl-carrier protein] <=> trans-Hex-2-enoyl-[acp] + H2O (R04954, EC 4.2.1.59). Catalysed by 3-hydroxyacyl-[acyl-carrier protein] dehydratase / trans-2-decenoyl-[acyl-carrier protein] isomerase: fabA; 3-hydroxyacyl-[acyl-carrier-protein] dehydratase: fabZ.
(8) trans-Hex-2-enoyl-[acp] => Hexanoyl-[acp]. Hexanoyl-[acp] + NAD+ <=> trans-Hex-2-enoyl-[acp] + NADH + H+ (R04955, EC 1.3.1.9). Catalysed by enoyl-[acyl-carrier protein] reductase I: NYR63_03860; enoyl-[acyl-carrier protein] reductase II: NYR63_04265. Alternatively: Hexanoyl-[acp] + NADP+ <=> trans-Hex-2-enoyl-[acp] + NADPH + H+ (R04956, EC 1.3.1.10). Catalysed by enoyl-[acyl-carrier protein] reductase I: NYR63_03860.
(9) Hexanoyl-[acp] + Malonyl-[acyl-carrier protein] => 3-Oxooctanoyl-[acp]. Hexanoyl-[acp] + Malonyl-[acyl-carrier protein] <=> 3-Oxooctanoyl-[acp] + CO2 + Acyl-carrier protein (R04957, EC 2.3.1.179, 2.3.1.41). Catalysed by 3-oxoacyl-[acyl-carrier-protein] synthase I: fabB, NYR63_09275, NYR63_09370; 3-oxoacyl-[acyl-carrier-protein] synthase II: NYR63_09290.
(10) 3-Oxooctanoyl-[acp] => (3R)-3-Hydroxyoctanoyl-[acyl-carrier protein]. (3R)-3-Hydroxyoctanoyl-[acyl-carrier protein] + NADP+ <=> 3-Oxooctanoyl-[acp] + NADPH + H+ (R04536, EC 1.1.1.100). Catalysed by 3-oxoacyl-[acyl-carrier protein] reductase: fabG.
(11) (3R)-3-Hydroxyoctanoyl-[acyl-carrier protein] => trans-Oct-2-enoyl-[acp]. (3R)-3-Hydroxyoctanoyl-[acyl-carrier protein] <=> trans-Oct-2-enoyl-[acp] + H2O (R04537, EC 4.2.1.59). Catalysed by 3-hydroxyacyl-[acyl-carrier protein] dehydratase / trans-2-decenoyl-[acyl-carrier protein] isomerase: fabA; 3-hydroxyacyl-[acyl-carrier-protein] dehydratase: fabZ.
(12) trans-Oct-2-enoyl-[acp] => Octanoyl-[acp]. Octanoyl-[acp] + NAD+ <=> trans-Oct-2-enoyl-[acp] + NADH + H+ (R04958, EC 1.3.1.9). Catalysed by enoyl-[acyl-carrier protein] reductase I: NYR63_03860; enoyl-[acyl-carrier protein] reductase II: NYR63_04265. Alternatively: Octanoyl-[acp] + NADP+ <=> trans-Oct-2-enoyl-[acp] + NADPH + H+ (R04959, EC 1.3.1.10). Catalysed by enoyl-[acyl-carrier protein] reductase I: NYR63_03860.
(13) Octanoyl-[acp] + Malonyl-[acyl-carrier protein] => 3-Oxodecanoyl-[acp]. Octanoyl-[acp] + Malonyl-[acyl-carrier protein] <=> 3-Oxodecanoyl-[acp] + CO2 + Acyl-carrier protein (R04960, EC 2.3.1.179, 2.3.1.41). Catalysed by 3-oxoacyl-[acyl-carrier-protein] synthase I: fabB, NYR63_09275, NYR63_09370; 3-oxoacyl-[acyl-carrier-protein] synthase II: NYR63_09290.
(14) 3-Oxodecanoyl-[acp] => (3R)-3-Hydroxydecanoyl-[acyl-carrier protein]. (3R)-3-Hydroxydecanoyl-[acyl-carrier protein] + NADP+ <=> 3-Oxodecanoyl-[acp] + NADPH (R04534, EC 1.1.1.100). Catalysed by 3-oxoacyl-[acyl-carrier protein] reductase: fabG.
(15) (3R)-3-Hydroxydecanoyl-[acyl-carrier protein] => trans-Dec-2-enoyl-[acp]. (3R)-3-Hydroxydecanoyl-[acyl-carrier protein] <=> trans-Dec-2-enoyl-[acp] + H2O (R04535, EC 4.2.1.59). Catalysed by 3-hydroxyacyl-[acyl-carrier protein] dehydratase / trans-2-decenoyl-[acyl-carrier protein] isomerase: fabA; 3-hydroxyacyl-[acyl-carrier-protein] dehydratase: fabZ.
(16) trans-Dec-2-enoyl-[acp] => Decanoyl-[acp]. Decanoyl-[acp] + NAD+ <=> trans-Dec-2-enoyl-[acp] + NADH + H+ (R04961, EC 1.3.1.9). Catalysed by enoyl-[acyl-carrier protein] reductase I: NYR63_03860; enoyl-[acyl-carrier protein] reductase II: NYR63_04265. Alternatively: Decanoyl-[acp] + NADP+ <=> trans-Dec-2-enoyl-[acp] + NADPH + H+ (R04962, EC 1.3.1.10). Catalysed by enoyl-[acyl-carrier protein] reductase I: NYR63_03860.
(17) Decanoyl-[acp] + Malonyl-[acyl-carrier protein] => 3-Oxododecanoyl-[acp]. Decanoyl-[acp] + Malonyl-[acyl-carrier protein] <=> 3-Oxododecanoyl-[acp] + CO2 + Acyl-carrier protein (R04963, EC 2.3.1.179, 2.3.1.41). Catalysed by 3-oxoacyl-[acyl-carrier-protein] synthase I: fabB, NYR63_09275, NYR63_09370; 3-oxoacyl-[acyl-carrier-protein] synthase II: NYR63_09290.
(18) 3-Oxododecanoyl-[acp] => (3R)-3-Hydroxydodecanoyl-[acyl-carrier protein]. (3R)-3-Hydroxydodecanoyl-[acyl-carrier protein] + NADP+ <=> 3-Oxododecanoyl-[acp] + NADPH + H+ (R04964, EC 1.1.1.100). Catalysed by 3-oxoacyl-[acyl-carrier protein] reductase: fabG.
(19) (3R)-3-Hydroxydodecanoyl-[acyl-carrier protein] => trans-Dodec-2-enoyl-[acp]. (3R)-3-Hydroxydodecanoyl-[acyl-carrier protein] <=> trans-Dodec-2-enoyl-[acp] + H2O (R04965, EC 4.2.1.59). Catalysed by 3-hydroxyacyl-[acyl-carrier protein] dehydratase / trans-2-decenoyl-[acyl-carrier protein] isomerase: fabA; 3-hydroxyacyl-[acyl-carrier-protein] dehydratase: fabZ.
(20) trans-Dodec-2-enoyl-[acp] => Dodecanoyl-[acyl-carrier protein]. Dodecanoyl-[acyl-carrier protein] + NAD+ <=> trans-Dodec-2-enoyl-[acp] + NADH + H+ (R04724, EC 1.3.1.9). Catalysed by enoyl-[acyl-carrier protein] reductase I: NYR63_03860; enoyl-[acyl-carrier protein] reductase II: NYR63_04265. Alternatively: Dodecanoyl-[acyl-carrier protein] + NADP+ <=> trans-Dodec-2-enoyl-[acp] + NADPH + H+ (R04725, EC 1.3.1.10). Catalysed by enoyl-[acyl-carrier protein] reductase I: NYR63_03860.
(21) Dodecanoyl-[acyl-carrier protein] + Malonyl-[acyl-carrier protein] => 3-Oxotetradecanoyl-[acp]. Dodecanoyl-[acyl-carrier protein] + Malonyl-[acyl-carrier protein] <=> 3-Oxotetradecanoyl-[acp] + CO2 + Acyl-carrier protein (R04726, EC 2.3.1.179, 2.3.1.41). Catalysed by 3-oxoacyl-[acyl-carrier-protein] synthase I: fabB, NYR63_09275, NYR63_09370; 3-oxoacyl-[acyl-carrier-protein] synthase II: NYR63_09290.
(22) 3-Oxotetradecanoyl-[acp] => (3R)-3-Hydroxytetradecanoyl-[acyl-carrier protein]. (3R)-3-Hydroxytetradecanoyl-[acyl-carrier protein] + NADP+ <=> 3-Oxotetradecanoyl-[acp] + NADPH + H+ (R04566, EC 1.1.1.100). Catalysed by 3-oxoacyl-[acyl-carrier protein] reductase: fabG.
(23) (3R)-3-Hydroxytetradecanoyl-[acyl-carrier protein] => trans-Tetradec-2-enoyl-[acp]. (3R)-3-Hydroxytetradecanoyl-[acyl-carrier protein] <=> trans-Tetradec-2-enoyl-[acp] + H2O (R04568, EC 4.2.1.59). Catalysed by 3-hydroxyacyl-[acyl-carrier protein] dehydratase / trans-2-decenoyl-[acyl-carrier protein] isomerase: fabA; 3-hydroxyacyl-[acyl-carrier-protein] dehydratase: fabZ.
(24) trans-Tetradec-2-enoyl-[acp] => Tetradecanoyl-[acp]. Tetradecanoyl-[acp] + NAD+ <=> trans-Tetradec-2-enoyl-[acp] + NADH + H+ (R04966, EC 1.3.1.9). Catalysed by enoyl-[acyl-carrier protein] reductase I: NYR63_03860; enoyl-[acyl-carrier protein] reductase II: NYR63_04265. Alternatively: Tetradecanoyl-[acp] + NADP+ <=> trans-Tetradec-2-enoyl-[acp] + NADPH + H+ (R04967, EC 1.3.1.10). Catalysed by enoyl-[acyl-carrier protein] reductase I: NYR63_03860.
(25) Tetradecanoyl-[acp] + Malonyl-[acyl-carrier protein] => 3-Oxohexadecanoyl-[acp]. Tetradecanoyl-[acp] + Malonyl-[acyl-carrier protein] <=> 3-Oxohexadecanoyl-[acp] + CO2 + Acyl-carrier protein (R04968, EC 2.3.1.179, 2.3.1.41). Catalysed by 3-oxoacyl-[acyl-carrier-protein] synthase I: fabB, NYR63_09275, NYR63_09370; 3-oxoacyl-[acyl-carrier-protein] synthase II: NYR63_09290.
(26) 3-Oxohexadecanoyl-[acp] => (3R)-3-Hydroxypalmitoyl-[acyl-carrier protein]. (3R)-3-Hydroxypalmitoyl-[acyl-carrier protein] + NADP+ <=> 3-Oxohexadecanoyl-[acp] + NADPH + H+ (R04543, EC 1.1.1.100). Catalysed by 3-oxoacyl-[acyl-carrier protein] reductase: fabG.
(27) (3R)-3-Hydroxypalmitoyl-[acyl-carrier protein] => trans-Hexadec-2-enoyl-[acp]. (3R)-3-Hydroxypalmitoyl-[acyl-carrier protein] <=> trans-Hexadec-2-enoyl-[acp] + H2O (R04544, EC 4.2.1.59). Catalysed by 3-hydroxyacyl-[acyl-carrier protein] dehydratase / trans-2-decenoyl-[acyl-carrier protein] isomerase: fabA; 3-hydroxyacyl-[acyl-carrier-protein] dehydratase: fabZ.
(28) trans-Hexadec-2-enoyl-[acp] => Hexadecanoyl-[acp]. Hexadecanoyl-[acp] + NAD+ <=> trans-Hexadec-2-enoyl-[acp] + NADH + H+ (R04969, EC 1.3.1.9). Catalysed by enoyl-[acyl-carrier protein] reductase I: NYR63_03860; enoyl-[acyl-carrier protein] reductase II: NYR63_04265. Alternatively: Hexadecanoyl-[acp] + NADP+ <=> trans-Hexadec-2-enoyl-[acp] + NADPH + H+ (R04970, EC 1.3.1.10). Catalysed by enoyl-[acyl-carrier protein] reductase I: NYR63_03860.

[Fatty acid biosynthesis, initiation (module M00082, complete in this genome)]
(1) Acetyl-CoA => Malonyl-CoA. ATP + Acetyl-CoA + HCO3- <=> ADP + Orthophosphate + Malonyl-CoA (R00742, EC 6.4.1.2). Catalysed by acetyl-CoA carboxylase, biotin carboxylase subunit: accC (NYR63_10360); acetyl-CoA carboxylase carboxyl transferase subunit alpha: accA (NYR63_08075); acetyl-CoA carboxylase carboxyl transferase subunit beta: accD (NYR63_03265); acetyl-CoA carboxylase biotin carboxyl carrier protein: accB (NYR63_10355).
(2) Malonyl-CoA => Malonyl-[acyl-carrier protein]. Malonyl-CoA + Acyl-carrier protein <=> CoA + Malonyl-[acyl-carrier protein] (R01626, EC 2.3.1.39). Catalysed by [acyl-carrier-protein] S-malonyltransferase: fabD (NYR63_10965).
(3) From the substrate of step 1: Acetyl-CoA => Acetyl-[acyl-carrier protein]. Reaction R01624. No gene is listed for this step.
(4) Acetyl-[acyl-carrier protein] + Malonyl-[acyl-carrier protein] => Acetoacetyl-[acp]. Reaction R04355 (fabB, NYR63_09275, NYR63_09370, NYR63_09290), as in step 1 of module M00083.
- Alternative to steps 3-4: Acetyl-CoA + Malonyl-[acyl-carrier protein] => Acetoacetyl-[acp]. Acetyl-CoA + Malonyl-[acyl-carrier protein] <=> Acetoacetyl-[acp] + CoA + CO2 (R10707, EC 2.3.1.180). Catalysed by 3-oxoacyl-[acyl-carrier-protein] synthase III: NYR63_07415, NYR63_09300.

[beta-Oxidation (module M00087, partly present)]
(1) Palmitoyl-CoA => trans-Hexadec-2-enoyl-CoA. Reaction R01279. No gene is listed for this step.
(2) trans-Hexadec-2-enoyl-CoA <=> (S)-3-Hydroxyhexadecanoyl-CoA. (S)-3-Hydroxyhexadecanoyl-CoA <=> trans-Hexadec-2-enoyl-CoA + H2O (R04738, EC 4.2.1.17). Catalysed by 3-hydroxyacyl-CoA dehydrogenase / enoyl-CoA hydratase / 3-hydroxybutyryl-CoA epimerase: NYR63_04815.
(3) (S)-3-Hydroxyhexadecanoyl-CoA <=> 3-Oxopalmitoyl-CoA. (S)-3-Hydroxyhexadecanoyl-CoA + NAD+ <=> 3-Oxopalmitoyl-CoA + NADH + H+ (R04737, EC 1.1.1.35). Catalysed by 3-hydroxyacyl-CoA dehydrogenase / enoyl-CoA hydratase / 3-hydroxybutyryl-CoA epimerase: NYR63_04815.
(4) 3-Oxopalmitoyl-CoA <=> Tetradecanoyl-CoA + Acetyl-CoA. Tetradecanoyl-CoA + Acetyl-CoA <=> CoA + 3-Oxopalmitoyl-CoA (R03991, EC 2.3.1.16). Catalysed by acetyl-CoA acyltransferase: NYR63_04810.
(5) Tetradecanoyl-CoA => trans-Tetradec-2-enoyl-CoA. Reaction R03990. No gene is listed for this step.
(6) trans-Tetradec-2-enoyl-CoA <=> (S)-3-Hydroxytetradecanoyl-CoA. (S)-3-Hydroxytetradecanoyl-CoA <=> trans-Tetradec-2-enoyl-CoA + H2O (R04740, EC 4.2.1.17). Catalysed by 3-hydroxyacyl-CoA dehydrogenase / enoyl-CoA hydratase / 3-hydroxybutyryl-CoA epimerase: NYR63_04815.
(7) (S)-3-Hydroxytetradecanoyl-CoA <=> 3-Oxotetradecanoyl-CoA. (S)-3-Hydroxytetradecanoyl-CoA + NAD+ <=> 3-Oxotetradecanoyl-CoA + NADH (R04739, EC 1.1.1.35). Catalysed by 3-hydroxyacyl-CoA dehydrogenase / enoyl-CoA hydratase / 3-hydroxybutyryl-CoA epimerase: NYR63_04815.
(8) 3-Oxotetradecanoyl-CoA <=> Lauroyl-CoA + Acetyl-CoA. Lauroyl-CoA + Acetyl-CoA <=> CoA + 3-Oxotetradecanoyl-CoA (R03858, EC 2.3.1.16). Catalysed by acetyl-CoA acyltransferase: NYR63_04810.
(9) Lauroyl-CoA => 2-trans-Dodecenoyl-CoA. Reaction R03857. No gene is listed for this step.
(10) 2-trans-Dodecenoyl-CoA <=> (S)-3-Hydroxydodecanoyl-CoA. (S)-3-Hydroxydodecanoyl-CoA <=> 2-trans-Dodecenoyl-CoA + H2O (R04170, EC 4.2.1.17). Catalysed by 3-hydroxyacyl-CoA dehydrogenase / enoyl-CoA hydratase / 3-hydroxybutyryl-CoA epimerase: NYR63_04815.
(11) (S)-3-Hydroxydodecanoyl-CoA <=> 3-Oxododecanoyl-CoA. (S)-3-Hydroxydodecanoyl-CoA + NAD+ <=> 3-Oxododecanoyl-CoA + NADH + H+ (R04741, EC 1.1.1.35). Catalysed by 3-hydroxyacyl-CoA dehydrogenase / enoyl-CoA hydratase / 3-hydroxybutyryl-CoA epimerase: NYR63_04815.
(12) 3-Oxododecanoyl-CoA <=> Decanoyl-CoA + Acetyl-CoA. Decanoyl-CoA + Acetyl-CoA <=> CoA + 3-Oxododecanoyl-CoA (R04742, EC 2.3.1.16). Catalysed by acetyl-CoA acyltransferase: NYR63_04810.
(13) Decanoyl-CoA => trans-Dec-2-enoyl-CoA. Reaction R04754. No gene is listed for this step.
(14) trans-Dec-2-enoyl-CoA <=> (S)-Hydroxydecanoyl-CoA. (S)-Hydroxydecanoyl-CoA <=> trans-Dec-2-enoyl-CoA + H2O (R04744, EC 4.2.1.17). Catalysed by 3-hydroxyacyl-CoA dehydrogenase / enoyl-CoA hydratase / 3-hydroxybutyryl-CoA epimerase: NYR63_04815.
(15) (S)-Hydroxydecanoyl-CoA <=> 3-Oxodecanoyl-CoA. Reaction R04743. No gene is listed for this step.
(16) 3-Oxodecanoyl-CoA <=> Octanoyl-CoA + Acetyl-CoA. Octanoyl-CoA + Acetyl-CoA <=> CoA + 3-Oxodecanoyl-CoA (R03778, EC 2.3.1.16). Catalysed by acetyl-CoA acyltransferase: NYR63_04810.
(17) Octanoyl-CoA => trans-Oct-2-enoyl-CoA. Reaction R03777. No gene is listed for this step.
(18) trans-Oct-2-enoyl-CoA <=> (S)-3-Hydroxyoctanoyl-CoA. (S)-3-Hydroxyoctanoyl-CoA <=> trans-Oct-2-enoyl-CoA + H2O (R04746, EC 4.2.1.17). Catalysed by 3-hydroxyacyl-CoA dehydrogenase / enoyl-CoA hydratase / 3-hydroxybutyryl-CoA epimerase: NYR63_04815.
(19) (S)-3-Hydroxyoctanoyl-CoA <=> 3-Oxooctanoyl-CoA. (S)-3-Hydroxyoctanoyl-CoA + NAD+ <=> 3-Oxooctanoyl-CoA + NADH + H+ (R04745, EC 1.1.1.35). Catalysed by 3-hydroxyacyl-CoA dehydrogenase / enoyl-CoA hydratase / 3-hydroxybutyryl-CoA epimerase: NYR63_04815.
(20) 3-Oxooctanoyl-CoA <=> Hexanoyl-CoA + Acetyl-CoA. Hexanoyl-CoA + Acetyl-CoA <=> CoA + 3-Oxooctanoyl-CoA (R04747, EC 2.3.1.16). Catalysed by acetyl-CoA acyltransferase: NYR63_04810.
(21) Hexanoyl-CoA => trans-Hex-2-enoyl-CoA. Reaction R04751. No gene is listed for this step.
(22) trans-Hex-2-enoyl-CoA <=> (S)-Hydroxyhexanoyl-CoA. (S)-Hydroxyhexanoyl-CoA <=> trans-Hex-2-enoyl-CoA + H2O (R04749, EC 4.2.1.17). Catalysed by 3-hydroxyacyl-CoA dehydrogenase / enoyl-CoA hydratase / 3-hydroxybutyryl-CoA epimerase: NYR63_04815.
(23) (S)-Hydroxyhexanoyl-CoA <=> 3-Oxohexanoyl-CoA. (S)-Hydroxyhexanoyl-CoA + NAD+ <=> 3-Oxohexanoyl-CoA + NADH + H+ (R04748, EC 1.1.1.35). Catalysed by 3-hydroxyacyl-CoA dehydrogenase / enoyl-CoA hydratase / 3-hydroxybutyryl-CoA epimerase: NYR63_04815.
(24) 3-Oxohexanoyl-CoA <=> Butanoyl-CoA + Acetyl-CoA. Acetyl-CoA + Butanoyl-CoA <=> CoA + 3-Oxohexanoyl-CoA (R01177, EC 2.3.1.16). Catalysed by acetyl-CoA acyltransferase: NYR63_04810.
(25) Butanoyl-CoA <=> Crotonoyl-CoA. Reaction R01175. No gene is listed for this step.
(26) Crotonoyl-CoA <=> (S)-3-Hydroxybutanoyl-CoA. (S)-3-Hydroxybutanoyl-CoA <=> Crotonoyl-CoA + H2O (R03026, EC 4.2.1.17). Catalysed by 3-hydroxyacyl-CoA dehydrogenase / enoyl-CoA hydratase / 3-hydroxybutyryl-CoA epimerase: NYR63_04815.
(27) (S)-3-Hydroxybutanoyl-CoA <=> Acetoacetyl-CoA. (S)-3-Hydroxybutanoyl-CoA + NAD+ <=> Acetoacetyl-CoA + NADH + H+ (R01975, EC 1.1.1.35). Catalysed by 3-hydroxyacyl-CoA dehydrogenase / enoyl-CoA hydratase / 3-hydroxybutyryl-CoA epimerase: NYR63_04815.
(28) Acetoacetyl-CoA <=> Acetyl-CoA. 2 Acetyl-CoA <=> CoA + Acetoacetyl-CoA (R00238, EC 2.3.1.16). Catalysed by acetyl-CoA acyltransferase: NYR63_04810.

[Further reactions]
- Hexadecanoic acid => Palmitoyl-CoA. ATP + Hexadecanoic acid + CoA <=> AMP + Palmitoyl-CoA + Diphosphate (R01280, EC 6.2.1.3). Catalysed by long-chain-fatty-acid---CoA ligase: fadD (NYR63_02160), NYR63_07910.
- Hexadecanoyl-[acp] => 3-Oxostearoyl-[acp]. Hexadecanoyl-[acp] + Malonyl-[acyl-carrier protein] <=> 3-Oxostearoyl-[acp] + Acyl-carrier protein + CO2 (R07762, EC 2.3.1.179, 2.3.1.41). Catalysed by 3-oxoacyl-[acyl-carrier-protein] synthase I: fabB, NYR63_09275, NYR63_09370; 3-oxoacyl-[acyl-carrier-protein] synthase II: NYR63_09290.
- 3-Oxostearoyl-[acp] => (3R)-3-Hydroxyoctadecanoyl-[acyl-carrier protein]. 3-Oxostearoyl-[acp] + NADPH + H+ <=> (3R)-3-Hydroxyoctadecanoyl-[acyl-carrier protein] + NADP+ (R07763, EC 1.1.1.100). Catalysed by 3-oxoacyl-[acyl-carrier protein] reductase: fabG.
- (3R)-3-Hydroxyoctadecanoyl-[acyl-carrier protein] => (2E)-Octadecenoyl-[acp]. (3R)-3-Hydroxyoctadecanoyl-[acyl-carrier protein] <=> (2E)-Octadecenoyl-[acp] + H2O (R07764, EC 2.3.1.-, 4.2.1.-). Catalysed by 3-hydroxyacyl-[acyl-carrier-protein] dehydratase: fabZ.
- (2E)-Octadecenoyl-[acp] => Octadecanoyl-[acyl-carrier protein]. (2E)-Octadecenoyl-[acp] + NADH + H+ <=> Octadecanoyl-[acyl-carrier protein] + NAD+ (R07765, EC 1.3.1.9). Catalysed by enoyl-[acyl-carrier protein] reductase I: NYR63_03860; enoyl-[acyl-carrier protein] reductase II: NYR63_04265.

[Modules complete in this genome]
- beta-Oxidation, acyl-CoA synthesis (M00086)
- Fatty acid biosynthesis, initiation (M00082)
- Fatty acid biosynthesis, elongation (M00083)
